Chlorocyclohexane and chlorobenzene degradation - Synechococcus sp. CC9605
KEGG pathway syd00361
Organism: Synechococcus sp. CC9605 (Prokaryotes > Bacteria > Cyanobacteriota > Synechococcus)
Projected from a reference pathway through KEGG orthologs, so not all of it need apply to this organism.
Class: Metabolism > Xenobiotics biodegradation and metabolism

[Reactions]
- 2,5-Dichloro-carboxymethylenebut-2-en-4-olide => 2,5-Dichloro-4-oxohex-2-enedioate. 2,5-Dichloro-carboxymethylenebut-2-en-4-olide + H2O <=> 2,5-Dichloro-4-oxohex-2-enedioate (R06835, EC 3.1.1.45). Catalysed by carboxymethylenebutenolidase: Syncc9605_0084.
- cis-2-Chloro-4-carboxymethylenebut-2-en-1,4-olide => 2-Chloromaleylacetate. cis-2-Chloro-4-carboxymethylenebut-2-en-1,4-olide + H2O <=> 2-Chloromaleylacetate (R05511, EC 3.1.1.45). Catalysed by carboxymethylenebutenolidase: Syncc9605_0084.
- trans-4-Carboxymethylenebut-2-en-4-olide => 2-Maleylacetate. trans-4-Carboxymethylenebut-2-en-4-olide + H2O <=> 2-Maleylacetate (R06838, EC 3.1.1.45). Catalysed by carboxymethylenebutenolidase: Syncc9605_0084.
- cis-4-Carboxymethylenebut-2-en-4-olide => 2-Maleylacetate. cis-4-Carboxymethylenebut-2-en-4-olide + H2O <=> 2-Maleylacetate (R03893, EC 3.1.1.45). Catalysed by carboxymethylenebutenolidase: Syncc9605_0084.
- Protoanemonin => cis-Acetylacrylate. Protoanemonin + H2O <=> cis-Acetylacrylate (R05510, EC 3.1.1.45). Catalysed by carboxymethylenebutenolidase: Syncc9605_0084.
- 2,3,5-Trichlorodienelactone => 2,3,5-Trichloromaleylacetate. 2,3,5-Trichlorodienelactone + H2O <=> 2,3,5-Trichloromaleylacetate (R09136, EC 3.1.1.45). Catalysed by carboxymethylenebutenolidase: Syncc9605_0084.
